Phenylalanine, tyrosine and tryptophan biosynthesis in Saccharomyces cerevisiae S288C
Subsystem of Model Exported from COBRA Toolbox (hongzhonglu/yeast_GEM_multi_omics_analysis), a genome-scale metabolic model of Saccharomyces cerevisiae S288C. It holds 17 reactions and 13 genes.

1. 2-deoxy-D-arabino-heptulosonate 7-phosphate synthetase
   D-erythrose 4-phosphate + H2O + phosphoenolpyruvate => 7-phospho-2-dehydro-3-deoxy-D-arabino-heptonic acid + phosphate  (cytoplasm)
   Genes: ARO3 or ARO4

2. 3-deoxy-D-arabino-heptulosonate 7-phosphate synthetase
   D-erythrose 4-phosphate + H2O + phosphoenolpyruvate => 7-phospho-2-dehydro-3-deoxy-D-arabino-heptonic acid + phosphate  (cytoplasm)
   Genes: ARO4 or ARO3

3. 3-dehydroquinate synthase
   7-phospho-2-dehydro-3-deoxy-D-arabino-heptonic acid => 3-dehydroquinate + phosphate  (cytoplasm)
   Genes: ARO1

4. 3-dehydroquinate dehydratase
   3-dehydroquinate => 3-dehydroshikimate + H2O  (cytoplasm)
   Genes: ARO1

5. shikimate dehydrogenase
   3-dehydroshikimate + H+ + NADPH => NADP(+) + shikimate  (cytoplasm)
   Genes: ARO1

6. prephenate dehydrogenase (NADP)
   NADP(+) + prephenate => 3-(4-hydroxyphenyl)pyruvate + carbon dioxide + NADPH  (cytoplasm)
   Genes: TYR1

7. shikimate kinase
   ATP + shikimate => 3-phosphoshikimic acid + ADP + H+  (cytoplasm)
   Genes: ARO1

8. 3-phosphoshikimate 1-carboxyvinyltransferase
   3-phosphoshikimic acid + phosphoenolpyruvate => 5-O-(1-carboxyvinyl)-3-phosphoshikimic acid + phosphate  (cytoplasm)
   Genes: ARO1

9. chorismate synthase
   5-O-(1-carboxyvinyl)-3-phosphoshikimic acid => chorismate + phosphate  (cytoplasm)
   Genes: ARO2

10. anthranilate synthase
   chorismate + L-glutamine => anthranilate + H+ + L-glutamate + pyruvate  (cytoplasm)
   Genes: TRP2 and TRP3

11. anthranilate phosphoribosyltransferase
   anthranilate + PRPP => diphosphate + N-(5-phospho-beta-D-ribosyl)anthranilate  (cytoplasm)
   Genes: TRP4

12. phosphoribosylanthranilate isomerase
   N-(5-phospho-beta-D-ribosyl)anthranilate => 1-(2-carboxyphenylamino)-1-deoxy-D-ribulose 5-phosphate  (cytoplasm)
   Genes: TRP1

13. indole-3-glycerol-phosphate synthase
   1-(2-carboxyphenylamino)-1-deoxy-D-ribulose 5-phosphate + H+ => 1-C-(indol-3-yl)glycerol 3-phosphate + carbon dioxide + H2O  (cytoplasm)
   Genes: TRP3

14. tryptophan synthase (indoleglycerol phosphate)
   1-C-(indol-3-yl)glycerol 3-phosphate + L-serine => glyceraldehyde 3-phosphate + H2O + L-tryptophan  (cytoplasm)
   Genes: TRP5

15. phenylalanine transaminase
   2-oxoglutarate + L-phenylalanine <=> keto-phenylpyruvate + L-glutamate  (cytoplasm)
   Genes: ARO8
   Note: MetaNetX ID curated (PR #220)

16. chorismate mutase
   chorismate => prephenate  (cytoplasm)
   Genes: ARO7

17. prephenate dehydratase
   H+ + prephenate => carbon dioxide + H2O + keto-phenylpyruvate  (cytoplasm)
   Genes: PHA2
   Note: MetaNetX ID curated (PR #220)

Genes: ARO3, ARO4, ARO1, TRP4, TRP2, TRP3, ARO7, ARO2, ARO8, TRP1, PHA2, TYR1, TRP5